One subsystem of Smeli (Unsaif/metabolic_modelling_advancements), a genome-scale metabolic model of Sinorhizobium meliloti 1021: 3 reactions and 7 genes.
The model file names no subsystems; reactions are grouped by the subsystem or pathway that their identifiers have in BiGG, VMH, KEGG or MetaCyc, so a group may be only a fragment of its pathway.

1. Alcohol dehydrogenase  glycerol  NADP, EC 1.1.1.72
   D-Glyceraldehyde + H+ + Nicotinamide adenine dinucleotide phosphate - reduced => Glycerol + Nicotinamide adenine dinucleotide phosphate  (cytosol)
   Genes: NP_386167.1 or NP_437022.1

2. Dihydroxyacetone kinase, EC 2.7.1.29
   ATP + Dihydroxyacetone => ADP + Dihydroxyacetone phosphate + H+  (cytosol)
   Genes: NP_436840.1 or NP_437134.1 or NP_437999.1

3. D-Glyceraldehyde dehydrogenase, EC 1.2.1.3
   D-Glyceraldehyde + H2O + Nicotinamide adenine dinucleotide => (R)-Glycerate + 2 H+ + Nicotinamide adenine dinucleotide - reduced  (cytosol)
   Genes: NP_386457.1 or NP_436440.1

Subsystem: Glycerolipid metabolism